One subsystem of GCA_003086385 (mjrimon/Sulfolobus-panGEM), a genome-scale metabolic model of an organism or community that the file does not name: 3 reactions and 1 gene.
The model file names no subsystems; reactions are grouped by the subsystem or pathway that their identifiers have in BiGG, VMH, KEGG or MetaCyc, so a group may be only a fragment of its pathway.

reaction | equation | compartment | EC | gene rule | PMID
Acetate:CoA ligase (AMP-forming) | ATP + CoA + Acetate -> H+ + PPi + AMP + Acetyl-CoA | cytosol | 6.2.1.1 | gp_WP_062421136_1 | -
ATP:acetate adenylyltransferase | ATP + Acetate -> PPi + Acetyl adenylate | cytosol | 6.2.1.1 | gp_WP_062421136_1 | -
acetyl adenylate:CoA acetyltransferase | CoA + Acetyl adenylate -> H+ + AMP + Acetyl-CoA | cytosol | 6.2.1.1 | gp_WP_062421136_1 | -

Subsystem: chitin degradation to ethanol